Citrobacter sp. 30_2 (cgj-tang/MAMBO_MCMC_run): Vitamin B6 metabolism
Organism: Citrobacter sp.
5 reactions and 4 genes.
The model file names no subsystems; reactions are grouped by the subsystem or pathway that their identifiers have in BiGG, VMH, KEGG or MetaCyc, so a group may be only a fragment of its pathway.

- NAD+ + O-Phospho-4-hydroxy-L-threonine <-> 2-Amino-3-oxo-4-phosphonooxybutyrate + H+ + NADH in the cytosol. NAD-dependent threonine 4-phosphate dehydrogenase (EC 1.1.1.262), encoded by 0000000.0.peg.3362 or 0000000.0.peg.3437.
- 2-Amino-3-oxo-4-phosphonooxybutyrate + H+ -> 3-Amino-2-oxopropyl phosphate + CO2 in the cytosol. 4-hydroxythreonine-4-phosphate dehydrogenase (EC 1.1.1.262), no gene assigned.
- 3-Amino-2-oxopropyl phosphate + 1-deoxy-D-xylulose 5-phosphate -> 2 H2O + H+ + Pyridoxine 5'-phosphate + phosphate in the cytosol. pyridoxine 5-phosphate synthase (EC 2.6.99.2), encoded by 0000000.0.peg.944.
- O2 + Pyridoxine 5'-phosphate -> Hydrogen peroxide + Pyridoxal 5'-phosphate in the cytosol. pyridoxine 5'-phosphate oxidase (EC 1.4.3.5), encoded by 0000000.0.peg.2066.
- H2O + O2 + Pyridoxamine 5'-phosphate -> Hydrogen peroxide + Ammonium + Pyridoxal 5'-phosphate in the cytosol. pyridoxamine 5'-phosphate oxidase (EC 1.4.3.5), encoded by 0000000.0.peg.2066.

Genes: 0000000.0.peg.2066, 0000000.0.peg.944, 0000000.0.peg.3362, 0000000.0.peg.3437